Model Exported from COBRA Toolbox (emilpaulitz/PCM): oxylipin metabolism
Organism: an organism or community that the file does not name
3 reactions and 7 genes.

1. 13-lipoperoxidase (LOX_h), EC 1.13.11.12
   O2, oxygen [chloroplast] + [FA0101] FA 18:3(9Z,12Z,15Z) [chloroplastMembrane] -> [FA0200] FA 18:3;O2 [(9Z,11E,15Z)-(13S)-Hydroperoxyoctadeca-9,11,15-trienoate] [chloroplastMembrane]
   Genes: ATTaz_0_1G59320 or ATTaz_0_1G63960 or ATTaz_0_3G41330

2. Allene oxide synthase (AOS_h), EC 4.2.1.92
   [FA0200] FA 18:3;O2 [(9Z,11E,15Z)-(13S)-Hydroperoxyoctadeca-9,11,15-trienoate] [chloroplastMembrane] -> H2O, water [chloroplast] + [FA0200] FA 18:4;O [(9Z)-(13S)-12,13-Epoxyoctadeca-9,11,15-trienoate] [chloroplastMembrane]
   Genes: ATTaz_0_5G41750

3. Allene oxide cyclase (AOX_h), EC 5.3.99.6
   [FA0200] FA 18:4;O [(9Z)-(13S)-12,13-Epoxyoctadeca-9,11,15-trienoate] -> [FA0201] FA 18:4;O [(15Z)-12-Oxophyto-10,15-dienoate]  (chloroplastMembrane)
   Genes: ATTaz_0_3G34740 or ATTaz_0_3G34750 or ATTaz_0_3G34760

Genes: ATTaz_0_5G41750, ATTaz_0_3G34740, ATTaz_0_3G34750, ATTaz_0_3G34760, ATTaz_0_1G59320, ATTaz_0_1G63960, ATTaz_0_3G41330